Path2Models BMID000000142145: Carbon fixation in photosynthetic organisms
Organism: Chlamydia trachomatis L2/434/Bu(i)
16 reactions and 10 genes.
The model assigns no subsystems; reactions are grouped by the KEGG pathway of their KEGG reaction, so a group may be only a fragment of its pathway. Arrows are two-way because the pipeline did not curate directions.

reaction | equation | compartment | EC | gene rule | PMID
D-fructose-1,6-bisphosphate D-glyceraldehyde-3-phosphate-lyase (glycerone-phosphate-forming) | D-fructofuranose 1,6-bisphosphate(4-) ⇌ D-glyceraldehyde 3-phosphate + glycerone phosphate | intracellular | 4.1.2.13 | MetaCyc_GJU4_226_MONOMER | -
D-glyceraldehyde-3-phosphate aldose-ketose-isomerase | glycerone phosphate ⇌ D-glyceraldehyde 3-phosphate | intracellular | 5.3.1.1 | MetaCyc_GJU4_346_MONOMER | -
D-Fructose 6-phosphate:D-glyceraldehyde-3-phosphate glycolaldehyde transferase | D-xylulose 5-phosphate(2-) + D-erythrose 4-phosphate(2-) ⇌ D-glyceraldehyde 3-phosphate + beta-D-fructofuranose 6-phosphate(2-) | intracellular | 2.2.1.1 | MetaCyc_GJU4_798_MONOMER | -
Sedoheptulose-7-phosphate:D-glyceraldehyde-3-phosphate glycolaldehyde transferase | sedoheptulose 7-phosphate(2-) + D-glyceraldehyde 3-phosphate ⇌ D-xylulose 5-phosphate(2-) + D-ribose 5-phosphate | intracellular | 2.2.1.1 | MetaCyc_GJU4_798_MONOMER | -
D-ribose-5-phosphate aldose-ketose-isomerase | D-ribulose 5-phosphate(2-) ⇌ D-ribose 5-phosphate | intracellular | 5.3.1.20, 5.3.1.6 | MetaCyc_GJU4_224_MONOMER | -
D-Ribulose-5-phosphate 3-epimerase | D-xylulose 5-phosphate(2-) ⇌ D-ribulose 5-phosphate(2-) | intracellular | 5.1.3.1 | MetaCyc_GJU4_125_MONOMER | -
D-glyceraldehyde-3-phosphate:NADP+ oxidoreductase (phosphorylating) | H(+) + 3-phosphonato-D-glyceroyl phosphate(4-) + NADPH ⇌ NADP(+) + D-glyceraldehyde 3-phosphate + phosphate | intracellular | 1.2.1.13, 1.2.1.59 | MetaCyc_GJU4_536_MONOMER | -
D-glyceraldehyde-3-phosphate:NAD+ oxidoreductase (phosphorylating) | H(+) + NADH(2-) + 3-phosphonato-D-glyceroyl phosphate(4-) ⇌ D-glyceraldehyde 3-phosphate + NAD(+) + phosphate | intracellular | 1.2.1.12, 1.2.1.13, 1.2.1.59 | - | -
(S)-malate:NAD+ oxidoreductase (decarboxylating) | NAD(+) + (S)-malate ⇌ NADH(2-) + CO(2) + pyruvate | intracellular | 1.1.1.38, 1.1.1.39, 1.1.1.40, 4.1.1.3 | MetaCyc_GJU4_397_MONOMER | -
(S)-Malate:NADP+ oxidoreductase(oxaloacetate-decarboxylating) | CO(2) + pyruvate + NADPH ⇌ NADP(+) + (S)-malate | intracellular | 1.1.1.38, 1.1.1.39, 1.1.1.40, 4.1.1.3 | MetaCyc_GJU4_397_MONOMER | -
(S)-malate:NADP+ oxidoreductase | H(+) + oxaloacetate + NADPH ⇌ NADP(+) + (S)-malate | intracellular | 1.1.1.299, 1.1.1.82 | MetaCyc_GJU4_397_MONOMER | -
(S)-malate:NAD+ oxidoreductase | H(+) + NADH(2-) + oxaloacetate ⇌ NAD(+) + (S)-malate | intracellular | 1.1.1.299, 1.1.1.37, 1.1.1.38 | - | -
ATP:oxaloacetate carboxy-lyase (transphosphorylating;phosphoenolpyruvate-forming) | CO(2) + ADP + phosphoenolpyruvate ⇌ ATP + oxaloacetate | intracellular | 4.1.1.49 | MetaCyc_GJU4_751_MONOMER | -
L-Aspartate:2-oxoglutarate aminotransferase | oxaloacetate + L-glutamate ⇌ 2-oxoglutarate + L-aspartate(1-) | intracellular | 2.6.1.1 | MetaCyc_GJU4_672_MONOMER | -
D-Fructose-1,6-bisphosphate 1-phosphohydrolase | H2O + D-fructofuranose 1,6-bisphosphate(4-) ⇌ beta-D-fructofuranose 6-phosphate(2-) + phosphate | intracellular | 3.1.3.11 | - | -
ATP:3-phospho-D-glycerate 1-phosphotransferase | 3-phosphonato-D-glyceroyl phosphate(4-) + ADP ⇌ 3-phospho-D-glycerate + ATP | intracellular | 2.7.2.3 | MetaCyc_GJU4_733_MONOMER | -

Genes: MetaCyc_GJU4_397_MONOMER, MetaCyc_GJU4_346_MONOMER, MetaCyc_GJU4_226_MONOMER, MetaCyc_GJU4_224_MONOMER, MetaCyc_GJU4_125_MONOMER, MetaCyc_GJU4_798_MONOMER, MetaCyc_GJU4_751_MONOMER, MetaCyc_GJU4_733_MONOMER, MetaCyc_GJU4_672_MONOMER, MetaCyc_GJU4_536_MONOMER